A KEGG organism pathway
Organism: Comamonas serinivorans (Prokaryotes > Bacteria > Betaproteobacteria > Comamonas)
Projected from a reference pathway through KEGG orthologs, so not all of it need apply to this organism.

## Reaction sequence 1
1) ADP => dADP. dADP + Thioredoxin disulfide + H2O <=> Thioredoxin + ADP (R02017, EC 1.17.4.1). Catalysed by ribonucleoside-diphosphate reductase alpha chain: CCO03_10940, CCO03_17385; ribonucleoside-diphosphate reductase beta chain: CCO03_10935.
2) dADP <=> dATP. ATP + dADP <=> ADP + dATP (R01137, EC 2.7.4.6). Catalysed by nucleoside-diphosphate kinase: CCO03_13605.
3) New starting compound: GDP => dGDP. dGDP + Thioredoxin disulfide + H2O <=> GDP + Thioredoxin (R02019, EC 1.17.4.1). Catalysed by ribonucleoside-diphosphate reductase alpha chain: CCO03_10940, CCO03_17385; ribonucleoside-diphosphate reductase beta chain: CCO03_10935.
4) dGDP <=> dGTP. ATP + dGDP <=> ADP + dGTP (R01857, EC 2.7.4.6). Catalysed by nucleoside-diphosphate kinase: CCO03_13605.
5) New starting compound: CDP => dCDP. dCDP + Thioredoxin disulfide + H2O <=> Thioredoxin + CDP (R02024, EC 1.17.4.1). Catalysed by ribonucleoside-diphosphate reductase alpha chain: CCO03_10940, CCO03_17385; ribonucleoside-diphosphate reductase beta chain: CCO03_10935.
6) dCDP <=> dCTP. ATP + dCDP <=> ADP + dCTP (R02326, EC 2.7.4.6). Catalysed by nucleoside-diphosphate kinase: CCO03_13605.
7) New starting compound: UDP <=> dUDP. dUDP + Thioredoxin disulfide + H2O <=> Thioredoxin + UDP (R02018, EC 1.17.4.1). Catalysed by ribonucleoside-diphosphate reductase alpha chain: CCO03_10940, CCO03_17385; ribonucleoside-diphosphate reductase beta chain: CCO03_10935.
8) dUDP <=> dUTP. ATP + dUDP <=> ADP + dUTP (R02331, EC 2.7.4.6). Catalysed by nucleoside-diphosphate kinase: CCO03_13605.

## Reaction sequence 2
1) UDP <=> dUDP. Reaction R02018 (CCO03_10940, CCO03_17385, CCO03_10935), as in step 7 of reaction sequence 1.
2) dUDP <=> dUTP. Reaction R02331 (CCO03_13605), as in step 8 of reaction sequence 1.
3) dUTP => dUMP. dUTP + H2O <=> dUMP + Diphosphate (R02100, EC 3.6.1.23). Catalysed by dUTP diphosphatase: CCO03_13245.
4) dUMP => dTMP. dUMP + 5,10-Methylenetetrahydrofolate <=> Dihydrofolate + dTMP (R02101, EC 2.1.1.45). Catalysed by thymidylate synthase: CCO03_05470.
5) dTMP => dTDP. ATP + dTMP <=> ADP + dTDP (R02094, EC 2.7.4.9). Catalysed by dTMP kinase: CCO03_12830.
6) dTDP <=> dTTP. ATP + dTDP <=> ADP + dTTP (R02093, EC 2.7.4.6). Catalysed by nucleoside-diphosphate kinase: CCO03_13605.

## Reaction sequence 3
1) IMP => Xanthosine 5'-phosphate. IMP + NAD+ + H2O <=> Xanthosine 5'-phosphate + NADH + H+ (R01130, EC 1.1.1.205). Catalysed by IMP dehydrogenase: CCO03_10855.
2) Xanthosine 5'-phosphate => GMP. ATP + Xanthosine 5'-phosphate + Ammonia <=> AMP + Diphosphate + GMP (R01230, EC 6.3.5.2). Catalysed by GMP synthase (glutamine-hydrolysing): CCO03_03955, CCO03_10850. Alternatively: ATP + Xanthosine 5'-phosphate + L-Glutamine + H2O <=> AMP + Diphosphate + GMP + L-Glutamate (R01231, EC 6.3.5.2). Catalysed by GMP synthase (glutamine-hydrolysing): CCO03_03955, CCO03_10850.
3) GMP <=> GDP. ATP + GMP <=> ADP + GDP (R00332, EC 2.7.4.8). Catalysed by guanylate kinase: CCO03_13915.
4) GDP <=> GTP. ATP + GDP <=> ADP + GTP (R00330, EC 2.7.4.6). Catalysed by nucleoside-diphosphate kinase: CCO03_13605.

## Reaction sequence 4
1) UMP <=> UDP. ATP + UMP <=> ADP + UDP (R00158, EC 2.7.4.22). Catalysed by uridylate kinase: CCO03_14835.
2) UDP <=> UTP. ATP + UDP <=> ADP + UTP (R00156, EC 2.7.4.6). Catalysed by nucleoside-diphosphate kinase: CCO03_13605.
3) UTP => CTP. ATP + UTP + Ammonia <=> ADP + Orthophosphate + CTP (R00571, EC 6.3.4.2). Catalysed by CTP synthase: pyrG (CCO03_11150). Alternatively: ATP + UTP + L-Glutamine + H2O <=> ADP + Orthophosphate + CTP + L-Glutamate (R00573, EC 6.3.4.2). Catalysed by CTP synthase: pyrG.
4) CTP <=> CDP. ATP + CDP <=> ADP + CTP (R00570, EC 2.7.4.6). Catalysed by nucleoside-diphosphate kinase: CCO03_13605.

## Reaction sequence 5
1) IMP => N6-(1,2-Dicarboxyethyl)-AMP. GTP + IMP + L-Aspartate <=> GDP + Orthophosphate + N6-(1,2-Dicarboxyethyl)-AMP (R01135, EC 6.3.4.4). Catalysed by adenylosuccinate synthase: CCO03_09315.
2) N6-(1,2-Dicarboxyethyl)-AMP => AMP. N6-(1,2-Dicarboxyethyl)-AMP <=> Fumarate + AMP (R01083, EC 4.3.2.2). Catalysed by adenylosuccinate lyase: CCO03_01705.
3) AMP <=> ADP. ATP + AMP <=> 2 ADP (R00127, EC 2.7.4.3). Catalysed by adenylate kinase: CCO03_12220.
4) ADP <=> ATP. ATP + NDP <=> ADP + Nucleoside triphosphate (R00331, EC 2.7.4.6). Catalysed by nucleoside-diphosphate kinase: CCO03_13605.

## Reaction sequence 6 (genes listed for only part of it)
1) AMP => IMP. Reaction R00181. No gene is listed for this step.
2) IMP => Inosine. IMP + H2O <=> Inosine + Orthophosphate (R01126, EC 3.1.3.5). Catalysed by 5'-nucleotidase: CCO03_07000; 5'/3'-nucleotidase: CCO03_14110.
3) From the substrate of step 1: AMP => Adenosine. AMP + H2O <=> Adenosine + Orthophosphate (R00183, EC 3.1.3.5). Catalysed by 5'-nucleotidase: CCO03_07000; 5'/3'-nucleotidase: CCO03_14110.
4) Adenosine => Inosine. Adenosine + H2O <=> Inosine + Ammonia (R01560, EC 3.5.4.4). Catalysed by purine-nucleoside/S-methyl-5'-thioadenosine phosphorylase / adenosine deaminase: CCO03_12770.
5) Inosine <=> Hypoxanthine. Inosine + Orthophosphate <=> Hypoxanthine + alpha-D-Ribose 1-phosphate (R01863, EC 2.4.2.1). Catalysed by purine-nucleoside/S-methyl-5'-thioadenosine phosphorylase / adenosine deaminase: CCO03_12770; purine/pyrimidine-nucleoside phosphorylase: CCO03_16220.
6) Hypoxanthine => Xanthine. Reaction R01768 or R01769. No gene is listed for this step.
7) Xanthine => Urate. Reaction R02103 or R02107. No gene is listed for this step.

## Reaction sequence 7 (genes listed for only part of it)
1) GMP => Guanosine. GMP + H2O <=> Guanosine + Orthophosphate (R01227, EC 3.1.3.5). Catalysed by 5'-nucleotidase: CCO03_07000; 5'/3'-nucleotidase: CCO03_14110.
2) Guanosine <=> Guanine. Guanosine + Orthophosphate <=> Guanine + alpha-D-Ribose 1-phosphate (R02147, EC 2.4.2.1). Catalysed by purine-nucleoside/S-methyl-5'-thioadenosine phosphorylase / adenosine deaminase: CCO03_12770; purine/pyrimidine-nucleoside phosphorylase: CCO03_16220.
3) Guanine => Xanthine. Reaction R01676. No gene is listed for this step.
4) Xanthine => Urate. Reaction R02103 or R02107. No gene is listed for this step.

## Further reactions
* AMP => Adenine. AMP + H2O <=> Adenine + D-Ribose 5-phosphate (R00182, EC 3.2.2.4). Catalysed by AMP nucleosidase: CCO03_03275.
* Adenine <=> AMP. AMP + Diphosphate <=> Adenine + 5-Phospho-alpha-D-ribose 1-diphosphate (R00190, EC 2.4.2.7). Catalysed by adenine phosphoribosyltransferase: CCO03_00165.
* GMP => IMP. IMP + Ammonia + NADP+ <=> GMP + NADPH + H+ (R01134, EC 1.7.1.7). Catalysed by GMP reductase: CCO03_10690.
* dGTP => Deoxyguanosine. dGTP + H2O <=> Deoxyguanosine + Triphosphate (R01856, EC 3.1.5.1). Catalysed by dGTPase: CCO03_16150.
* dGMP => Deoxyguanosine. dGMP + H2O <=> Deoxyguanosine + Orthophosphate (R01968, EC 3.1.3.5). Catalysed by 5'-nucleotidase: CCO03_07000; 5'/3'-nucleotidase: CCO03_14110.
* dGMP <=> dGDP. ATP + dGMP <=> ADP + dGDP (R02090, EC 2.7.4.8). Catalysed by guanylate kinase: CCO03_13915.
* Uracil => UMP. UMP + Diphosphate <=> Uracil + 5-Phospho-alpha-D-ribose 1-diphosphate (R00966, EC 2.4.2.9). Catalysed by uracil phosphoribosyltransferase: CCO03_00070; pyrimidine operon attenuation protein / uracil phosphoribosyltransferase: CCO03_07445.
* UMP => Uridine. UMP + H2O <=> Uridine + Orthophosphate (R00963, EC 3.1.3.5). Catalysed by 5'-nucleotidase: CCO03_07000; 5'/3'-nucleotidase: CCO03_14110.
* Uridine <=> Uracil. Uridine + Orthophosphate <=> Uracil + alpha-D-Ribose 1-phosphate (R01876, EC 2.4.2.2). Catalysed by purine/pyrimidine-nucleoside phosphorylase: CCO03_16220.
* CMP => Cytidine. CMP + H2O <=> Cytidine + Orthophosphate (R00511, EC 3.1.3.5). Catalysed by 5'-nucleotidase: CCO03_07000; 5'/3'-nucleotidase: CCO03_14110.
* Cytidine <=> Cytosine. Cytidine + Orthophosphate <=> Cytosine + alpha-D-Ribose 1-phosphate (R02296, EC 2.4.2.2). Catalysed by purine/pyrimidine-nucleoside phosphorylase: CCO03_16220.
* dUMP => dUDP. ATP + dUMP <=> ADP + dUDP (R02098, EC 2.7.4.9). Catalysed by dTMP kinase: CCO03_12830.
* dUMP => Deoxyuridine. dUMP + H2O <=> Deoxyuridine + Orthophosphate (R02102, EC 3.1.3.5). Catalysed by 5'-nucleotidase: CCO03_07000; 5'/3'-nucleotidase: CCO03_14110.
* dCMP => Deoxycytidine. dCMP + H2O <=> Deoxycytidine + Orthophosphate (R01664, EC 3.1.3.5). Catalysed by 5'-nucleotidase: CCO03_07000; 5'/3'-nucleotidase: CCO03_14110.
* dCTP => dUTP. dCTP + H2O <=> dUTP + Ammonia (R02325, EC 3.5.4.13). Catalysed by dCTP deaminase: CCO03_13365.
* dTMP => Thymidine. dTMP + H2O <=> Thymidine + Orthophosphate (R01569, EC 3.1.3.5). Catalysed by 5'-nucleotidase: CCO03_07000; 5'/3'-nucleotidase: CCO03_14110.
* Thymidine <=> Thymine. Thymidine + Orthophosphate <=> Thymine + 2-Deoxy-D-ribose 1-phosphate (R01570, EC 2.4.2.2). Catalysed by purine/pyrimidine-nucleoside phosphorylase: CCO03_16220.
* dTTP => dTMP. dTTP + H2O <=> dTMP + Diphosphate (R11323, EC 3.6.1.-). Catalysed by nucleoside triphosphate pyrophosphatase: CCO03_10880.
* Adenosine <=> AMP. ATP + Adenosine <=> ADP + AMP (R00185, EC 2.7.1.20). Catalysed by adenosine kinase: CCO03_15735.
* Adenosine <=> Adenine. Adenosine + Orthophosphate <=> Adenine + alpha-D-Ribose 1-phosphate (R01561, EC 2.4.2.1). Catalysed by purine-nucleoside/S-methyl-5'-thioadenosine phosphorylase / adenosine deaminase: CCO03_12770; purine/pyrimidine-nucleoside phosphorylase: CCO03_16220.
* Xanthosine 5'-phosphate => Xanthosine. Xanthosine 5'-phosphate + H2O <=> Xanthosine + Orthophosphate (R02719, EC 3.1.3.5). Catalysed by 5'-nucleotidase: CCO03_07000; 5'/3'-nucleotidase: CCO03_14110.
* Xanthosine <=> Xanthine. Xanthosine + Orthophosphate <=> Xanthine + alpha-D-Ribose 1-phosphate (R02297, EC 2.4.2.1). Catalysed by purine/pyrimidine-nucleoside phosphorylase: CCO03_16220.
* UTP => UMP. UTP + H2O <=> UMP + Diphosphate (R00662, EC 3.6.1.-). Catalysed by nucleoside triphosphate pyrophosphatase: CCO03_10880.
* CTP => CMP. CTP + H2O <=> CMP + Diphosphate (R00515, EC 3.6.1.-). Catalysed by nucleoside triphosphate pyrophosphatase: CCO03_10880.
* XTP => Xanthosine 5'-phosphate. XTP + H2O <=> Xanthosine 5'-phosphate + Diphosphate (R02720, EC 3.6.1.66). Catalysed by XTP/dITP diphosphohydrolase: CCO03_12020.
* dIDP <=> dITP. ATP + dIDP <=> ADP + dITP (R03530, EC 2.7.4.6). Catalysed by nucleoside-diphosphate kinase: CCO03_13605.
* dITP => 2'-Deoxyinosine 5'-phosphate. dITP + H2O <=> 2'-Deoxyinosine 5'-phosphate + Diphosphate (R03531, EC 3.6.1.66). Catalysed by XTP/dITP diphosphohydrolase: CCO03_12020.
* 2'-Deoxyinosine 5'-phosphate => Deoxyinosine. 2'-Deoxyinosine 5'-phosphate + H2O <=> Deoxyinosine + Orthophosphate (R12958, EC 3.1.3.5). Catalysed by 5'-nucleotidase: CCO03_07000; 5'/3'-nucleotidase: CCO03_14110.
* IDP <=> ITP. ATP + IDP <=> ADP + ITP (R00722, EC 2.7.4.6). Catalysed by nucleoside-diphosphate kinase: CCO03_13605.
* dAMP <=> dADP. ATP + dAMP <=> ADP + dADP (R01547, EC 2.7.4.3). Catalysed by adenylate kinase: CCO03_12220.
* dAMP => Deoxyadenosine. dAMP + H2O <=> Deoxyadenosine + Orthophosphate (R02088, EC 3.1.3.5). Catalysed by 5'-nucleotidase: CCO03_07000; 5'/3'-nucleotidase: CCO03_14110.

Name of this pathway: Nucleotide metabolism - Comamonas serinivorans
KEGG pathway cser01232
Class: Pathway map

## Modules complete in this genome
* Adenine ribonucleotide biosynthesis, IMP => ADP,ATP (M00049)
* Guanine ribonucleotide biosynthesis, IMP => GDP,GTP (M00050)
* Pyrimidine ribonucleotide biosynthesis, UMP => UDP/UTP,CDP/CTP (M00052)
* Deoxyribonucleotide biosynthesis, ADP/GDP/CDP/UDP => dATP/dGTP/dCTP/dUTP (M00053)
* Pyrimidine deoxyribonucleotide biosynthesis, UDP => dTTP (M00938)
